AGORA 1.03 Lactobacillus delbrueckii subsp. bulgaricus ATCC BAA-365: Purine catabolism
Organism: Lactobacillus delbrueckii subsp. bulgaricus ATCC BAA-365
8 reactions and 8 genes.

reaction | equation | compartment | EC | gene rule | PMID
5AIZCDC: 5aizc decarboxylase | 5-amino-1-(5-phospho-D-ribosyl)imidazole-4-carboxylate + H+ → 5-amino-1-(5-phospho-D-ribosyl)imidazole + CO2 | cytosol | - | 321956.5.peg.1164 and 321956.5.peg.1165 | -
ADA: Adenosine Deaminase | Adenosine + H2O + H+ → Inosine + Ammonium | cytosol | 3.5.4.4 | 321956.5.peg.1178 | -
ADNUC: adenosine hydrolase | Adenosine + H2O → Adenine + D-ribose | cytosol | 3.2.2.1, 3.2.2.7, 3.2.2.8 | 321956.5.peg.419 or 321956.5.peg.663 | -
ALLTNRS: R06605 (unclear reaction, KEGG) | 5-Hydroxy-2-oxo-4-ureido-2,5-dihydro-1H-imidazole-5-carboxylate + H+ → (R)-Allantoin + CO2 | cytosol | - | - | -
ALLTNS: 2-oxo-4-hydroxy-4-carboxy-5-ureidoimidazoline decarboxylase | 5-Hydroxy-2-oxo-4-ureido-2,5-dihydro-1H-imidazole-5-carboxylate + H+ → Allantoin + CO2 | cytosol | - | - | -
RE3352C | 5-Hydroxyisourate + H2O ⇌ Allantoin + CO2 | cytosol | - | - | -
NTD11: 5-Nucleotidase (IMP) | H2O + IMP → Inosine + phosphate | cytosol | 3.1.3.5, 3.1.3.99 | 321956.5.peg.1102 | -
XPPT: xanthine phosphoribosyltransferase | 5-Phospho-alpha-D-ribose 1-diphosphate + Xanthine → Diphosphate + Xanthosine 5-phosphate | cytosol | 2.4.2.22, 2.4.2.8 | 321956.5.peg.220 or 321956.5.peg.425 | -

Genes: 321956.5.peg.1164, 321956.5.peg.1165, 321956.5.peg.1178, 321956.5.peg.419, 321956.5.peg.663, 321956.5.peg.1102, 321956.5.peg.220, 321956.5.peg.425